One subsystem of Path2Models BMID000000141439, a genome-scale metabolic model of Rhodopseudomonas palustris (strain ATCC BAA-98 / CGA009): 14 reactions and 25 genes.
The model assigns no subsystems; reactions are grouped by the KEGG pathway of their KEGG reaction, so a group may be only a fragment of its pathway. Arrows are two-way because the pipeline did not curate directions.

reaction | equation | compartment | EC | gene rule | PMID
D-glucose-6-phosphate:NADP+ 1-oxidoreductase | H(+) + 6-O-phosphono-D-glucono-1,5-lactone + NADPH ⇌ NADP(+) + beta-D-glucose 6-phosphate(2-) | intracellular | 1.1.1.49 | RPA3636 | -
6-phospho-D-gluconate:NADP+ 2-oxidoreductase (decarboxylating) | CO(2) + D-ribulose 5-phosphate(2-) + NADPH ⇌ 6-phosphonatooxy-D-gluconate + NADP(+) | intracellular | 1.1.1.-, 1.1.1.44 | RPA3635 | -
Isocitrate:NADP+ oxidoreductase (decarboxylating) | CO(2) + 2-oxoglutarate + NADPH ⇌ NADP(+) + isocitrate(3-) | intracellular | 1.1.1.42 | RPA3834 | -
glutathione:NADP+ oxidoreductase | H(+) + glutathione disulfide(2-) + NADPH ⇌ NADP(+) + 2 glutathione | intracellular | 1.6.4.2, 1.8.1.7 | RPA1983 | -
glutathione:hydrogen-peroxide oxidoreductase | hydrogen peroxide + 2 glutathione ⇌ glutathione disulfide(2-) + 2 H2O | intracellular | 1.11.1.9 | RPA3627 | -
gamma-L-glutamyl-L-cysteine:glycine ligase (ADP-forming) | H(+) + glutathione + ADP + phosphate ⇌ glycine + ATP + L-gamma-glutamyl-L-cysteinate(1-) | intracellular | 6.3.2.3 | RPA0322 | -
L-glutamate:L-cysteine gamma-ligase (ADP-forming) | H(+) + L-gamma-glutamyl-L-cysteinate(1-) + ADP + phosphate ⇌ ATP + L-cysteine zwitterion + L-glutamate | intracellular | 6.3.2.2 | RPA0822 | -
L-cysteinylglycine dipeptidase | H2O + L-cysteinylglycine ⇌ glycine + L-cysteine zwitterion | intracellular | 3.4.11.1, 3.4.11.2, 3.4.11.23, 3.4.13.-, 3.4.13.18, 3.4.13.3 | RPA3060 or RPA3685 | -
R04951 | H2O + R-S-Cysteinylglycine ⇌ S-alkyl-L-cysteine + glycine | intracellular | 3.4.11.1, 3.4.11.2, 3.4.11.23, 3.4.13.- | RPA3060 or RPA3685 | -
(5-Glutamyl)-peptide:amino-acid 5-glutamyltransferase | H2O + R-S-Glutathione ⇌ H(+) + R-S-Cysteinylglycine + L-glutamate | intracellular | 2.3.2.2 | RPA0025 or RPA0776 or RPA2331 or RPA4419 | -
glutathione gamma-glutamylaminopeptidase | H2O + glutathione ⇌ L-cysteinylglycine + L-glutamate | intracellular | 2.3.2.2, 3.4.11.4, 3.4.19.13 | RPA0025 or RPA0776 or RPA2331 or RPA4419 | -
glutathione:L-amino-acid 5-glutamyltransferase | H(+) + an L-amino acid + glutathione ⇌ 5-L-glutamyl amino acid + L-cysteinylglycine | intracellular | 2.3.2.2 | RPA0025 or RPA0776 or RPA2331 or RPA4419 | -
RX:glutathione R-transferase | hexyl group + R-S-Glutathione ⇌ glutathione + RX | intracellular | 2.5.1.18 | RPA0023 or RPA0043 or RPA0820 or RPA2182 or RPA2266 or RPA3159 or RPA3880 or RPA4103 or RPA4314 or RPA4332 | -
L-ornithine carboxy-lyase (putrescine-forming) | H(+) + L-ornithinium(1+) ⇌ putrescine + CO(2) | intracellular | 4.1.1.17 | RPA0870 or RPA2051 | -

Subsystem: Glutathione metabolism